Microbial metabolism in diverse environments - Pseudomonas hamedanensis (part 2 of 2)
KEGG pathway phv01120
Organism: Pseudomonas hamedanensis (Prokaryotes > Bacteria > other Gammaproteobacteria > Pseudomonas)
Projected from a reference pathway through KEGG orthologs, so not all of it need apply to this organism.
Only part of this genome's gene assignments is listed here.

## Further reactions
- L-Glutamate <=> 2-Oxoglutarate. L-Glutamate + NAD+ + H2O <=> 2-Oxoglutarate + Ammonia + NADH + H+ (R00243, EC 1.4.1.2). Catalysed by glutamate dehydrogenase: HU739_005595.
- 2-Oxoglutarate <=> Succinyl-CoA. 2-Oxoglutarate + CoA + NAD+ <=> Succinyl-CoA + CO2 + NADH + H+ (R08549, EC 1.2.1.105). Catalysed by 2-oxoglutarate dehydrogenase E1 component: HU739_009535; dihydrolipoyl dehydrogenase: lpdA; 2-oxoglutarate dehydrogenase E2 component (dihydrolipoamide succinyltransferase): odhB (HU739_009530).
- 4-Aminobutanoate <=> Succinate semialdehyde. 4-Aminobutanoate + 2-Oxoglutarate <=> Succinate semialdehyde + L-Glutamate (R01648, EC 2.6.1.19). Catalysed by 5-aminovalerate/4-aminobutyrate aminotransferase: gabT.
- L-Glutamate <=> L-Glutamyl-tRNA(Glu). tRNA(Glu) + L-Glutamate + ATP <=> L-Glutamyl-tRNA(Glu) + Diphosphate + AMP (R05578, EC 6.1.1.17). Catalysed by glutamyl-tRNA synthetase: gltX (HU739_008195).
- L-Glutamyl-tRNA(Glu) <=> (S)-4-Amino-5-oxopentanoate. L-Glutamyl-tRNA(Glu) + NADPH + H+ <=> (S)-4-Amino-5-oxopentanoate + tRNA(Glu) + NADP+ (R04109, EC 1.2.1.70). Catalysed by glutamyl-tRNA reductase: hemA (HU739_024410).
- (S)-4-Amino-5-oxopentanoate <=> 5-Aminolevulinate. 5-Aminolevulinate <=> (S)-4-Amino-5-oxopentanoate (R02272, EC 5.4.3.8). Catalysed by glutamate-1-semialdehyde 2,1-aminomutase: hemL (HU739_025400).
- 5-Aminolevulinate <=> Porphobilinogen. 2 5-Aminolevulinate <=> Porphobilinogen + 2 H2O (R00036, EC 4.2.1.24). Catalysed by porphobilinogen synthase: hemB (HU739_000760), hemB (HU739_018970).
- Porphobilinogen <=> Hydroxymethylbilane. 4 Porphobilinogen + H2O <=> Hydroxymethylbilane + 4 Ammonia (R00084, EC 2.5.1.61). Catalysed by hydroxymethylbilane synthase: hemC (HU739_018865).
- Hydroxymethylbilane <=> Uroporphyrinogen III. Hydroxymethylbilane <=> Uroporphyrinogen III + H2O (R03165, EC 4.2.1.75). Catalysed by uroporphyrinogen-III synthase: HU739_018870.
- Uroporphyrinogen III <=> Precorrin 2. 2 S-Adenosyl-L-methionine + Uroporphyrinogen III <=> 2 S-Adenosyl-L-homocysteine + Precorrin 2 (R03194, EC 2.1.1.107). Catalysed by uroporphyrin-III C-methyltransferase / precorrin-2 dehydrogenase / sirohydrochlorin ferrochelatase: cysG (HU739_001560); uroporphyrin-III C-methyltransferase: cobA (HU739_008685); uroporphyrin-III C-methyltransferase: HU739_018875.
- Precorrin 2 <=> Sirohydrochlorin. Precorrin 2 + NAD+ <=> Sirohydrochlorin + NADH + H+ (R03947, EC 1.3.1.76). Catalysed by uroporphyrin-III C-methyltransferase / precorrin-2 dehydrogenase / sirohydrochlorin ferrochelatase: cysG.
- Isocitrate <=> Glyoxylate. Isocitrate <=> Succinate + Glyoxylate (R00479, EC 4.1.3.1). Catalysed by isocitrate/methylisocitrate lyase: aceA.
- 3-Phospho-D-glycerate <=> 3-Phosphonooxypyruvate. 3-Phospho-D-glycerate + NAD+ <=> 3-Phosphonooxypyruvate + NADH + H+ (R01513, EC 1.1.1.95). Catalysed by D-3-phosphoglycerate dehydrogenase / 2-oxoglutarate reductase: serA (HU739_019305).
- D-Glyceraldehyde 3-phosphate <=> 3-Phospho-D-glycerate. D-Glyceraldehyde 3-phosphate + NADP+ + H2O <=> 3-Phospho-D-glycerate + NADPH + H+ (R01058, EC 1.2.1.9). Catalysed by glyceraldehyde-3-phosphate dehydrogenase (NADP+): HU739_005175.
- D-Ribose 5-phosphate <=> 5-Phospho-alpha-D-ribose 1-diphosphate. ATP + D-Ribose 5-phosphate <=> AMP + 5-Phospho-alpha-D-ribose 1-diphosphate (R01049, EC 2.7.6.1). Catalysed by ribose-phosphate pyrophosphokinase: HU739_024435.
- N6-Hydroxy-L-lysine <=> N6-Acetyl-N6-hydroxy-L-lysine. Acetyl-CoA + N6-Hydroxy-L-lysine <=> CoA + N6-Acetyl-N6-hydroxy-L-lysine (R03168, EC 2.3.1.102). Catalysed by acetyl CoA:N6-hydroxylysine acetyl transferase: HU739_020360.
- L-Serine <=> O-Acetyl-L-serine. L-Serine + Acetyl-CoA <=> O-Acetyl-L-serine + CoA (R00586, EC 2.3.1.30). Catalysed by serine O-acetyltransferase: HU739_016735, cysE (HU739_023745).
- Hydrogen sulfide + O-Acetyl-L-serine <=> Acetate + L-Cysteine. O-Acetyl-L-serine + Hydrogen sulfide <=> L-Cysteine + Acetate (R00897, EC 2.5.1.47). Catalysed by cysteine synthase: cysK (HU739_010525).
- L-Serine <=> 5,10-Methylenetetrahydromethanopterin. L-Serine + 5,6,7,8-Tetrahydromethanopterin <=> 5,10-Methylenetetrahydromethanopterin + Glycine + H2O (R09099, EC 2.1.2.1). Catalysed by glycine hydroxymethyltransferase: HU739_017755, HU739_017790, HU739_020160, HU739_025105.
- 2-Phospho-D-glycerate <=> 3-Phospho-D-glycerate (R01518, EC 5.4.2.12). Catalysed by 2,3-bisphosphoglycerate-independent phosphoglycerate mutase: gpmI (HU739_015920).
- 6-Phospho-D-gluconate <=> 6-Phospho-2-dehydro-D-gluconate. 6-Phospho-D-gluconate + NAD+ <=> 6-Phospho-2-dehydro-D-gluconate + NADH + H+ (R02032, EC 1.1.1.43). Catalysed by phosphogluconate 2-dehydrogenase: HU739_003595.
- 6-Phospho-D-gluconate <=> 6-Phospho-2-dehydro-D-gluconate. 6-Phospho-D-gluconate + NADP+ <=> 6-Phospho-2-dehydro-D-gluconate + NADPH + H+ (R02034, EC 1.1.1.43). Catalysed by phosphogluconate 2-dehydrogenase: HU739_003595.
- alpha-D-Glucose 6-phosphate <=> beta-D-Fructose 6-phosphate (R02740, EC 5.3.1.9). Catalysed by glucose-6-phosphate isomerase: pgi.
- Homogentisate <=> 4-Maleylacetoacetate. Homogentisate + Oxygen <=> 4-Maleylacetoacetate (R02519, EC 1.13.11.5). Catalysed by homogentisate 1,2-dioxygenase: hmgA (HU739_012940).
- 4-Maleylacetoacetate <=> 4-Fumarylacetoacetate (R03181, EC 5.2.1.2). Catalysed by maleylacetoacetate isomerase: maiA (HU739_012930).
- 3-Fumarylpyruvate <=> Fumarate + Pyruvate. 3-Fumarylpyruvate + H2O <=> Fumarate + Pyruvate (R01085, EC 3.7.1.20). Catalysed by fumarylpyruvate hydrolase: HU739_002220.
- 4-Hydroxybenzoate <=> Phenol. 4-Hydroxybenzoate <=> Phenol + CO2 (R01238, EC 4.1.1.61). Catalysed by flavin prenyltransferase: ubiX (HU739_025600).
- 3,4-Dihydroxybenzoate <=> 3-Carboxy-cis,cis-muconate. 3,4-Dihydroxybenzoate + Oxygen <=> 3-Carboxy-cis,cis-muconate (R01631, EC 1.13.11.3). Catalysed by protocatechuate 3,4-dioxygenase, alpha subunit: pcaG (HU739_011150); protocatechuate 3,4-dioxygenase, beta subunit: pcaH (HU739_011155).
- 4-Hydroxybenzoate <=> 3,4-Dihydroxybenzoate. 4-Hydroxybenzoate + Oxygen + NADPH + H+ <=> 3,4-Dihydroxybenzoate + NADP+ + H2O (R01298, EC 1.14.13.2). Catalysed by p-hydroxybenzoate 3-monooxygenase: pobA (HU739_023055).
- 4-Hydroxybenzoate <=> 4-Hydroxybenzoyl-CoA. 4-Hydroxybenzoyl-CoA + H2O <=> 4-Hydroxybenzoate + CoA (R01301, EC 3.1.2.23). Catalysed by 4-hydroxybenzoyl-CoA thioesterase: ybgC (HU739_022705).
- Formaldehyde <=> Formate. Formaldehyde + NAD+ + H2O <=> Formate + NADH + H+ (R00604, EC 1.2.1.46). Catalysed by glutathione-independent formaldehyde dehydrogenase: fdhA (HU739_020190).
- S-(Hydroxymethyl)glutathione <=> S-Formylglutathione. S-(Hydroxymethyl)glutathione + NAD+ <=> S-Formylglutathione + NADH + H+ (R06983, EC 1.1.1.284). Catalysed by S-(hydroxymethyl)glutathione dehydrogenase / alcohol dehydrogenase: HU739_011890.
- S-Formylglutathione <=> Formate. S-Formylglutathione + H2O <=> Formate + Glutathione (R00527, EC 3.1.2.12). Catalysed by S-formylglutathione hydrolase: fghA (HU739_011885).
- D-Gluconic acid <=> 6-Phospho-D-gluconate. ATP + D-Gluconic acid <=> ADP + 6-Phospho-D-gluconate (R01737, EC 2.7.1.12). Catalysed by gluconokinase: HU739_022360.
- D-Gluconic acid <=> 2-Keto-D-gluconic acid. D-Gluconic acid + NADP+ <=> 2-Keto-D-gluconic acid + NADPH + H+ (R01739, EC 1.1.1.215). Catalysed by glyoxylate/hydroxypyruvate/2-ketogluconate reductase: HU739_012825.
- 2-Keto-D-gluconic acid <=> 6-Phospho-2-dehydro-D-gluconate. ATP + 2-Keto-D-gluconic acid <=> ADP + 6-Phospho-2-dehydro-D-gluconate (R02658, EC 2.7.1.13). Catalysed by dehydrogluconokinase: HU739_003605.
- D-Gluconic acid <=> 2-Keto-D-gluconic acid. D-Gluconic acid + FAD <=> 2-Keto-D-gluconic acid + FADH2 (R01741, EC 1.1.99.3). Catalysed by gluconate 2-dehydrogenase alpha chain: HU739_017165; gluconate 2-dehydrogenase gamma chain: HU739_017160; gluconate 2-dehydrogenase (acceptor) , cytochrome c subunit: HU739_017170.
- L-Aspartate 4-semialdehyde <=> (2S,4S)-4-Hydroxy-2,3,4,5-tetrahydrodipicolinate. L-Aspartate 4-semialdehyde + Pyruvate <=> (2S,4S)-4-Hydroxy-2,3,4,5-tetrahydrodipicolinate + H2O (R10147, EC 4.3.3.7). Catalysed by 4-hydroxy-tetrahydrodipicolinate synthase: HU739_005250, dapA (HU739_010740).
- 3-Hydroxypimeloyl-CoA <=> 3-Oxopimeloyl-CoA. 3-Hydroxypimeloyl-CoA + NAD+ <=> 3-Oxopimeloyl-CoA + NADH + H+ (R05305, EC 1.1.1.35). Catalysed by 3-hydroxyacyl-CoA dehydrogenase / enoyl-CoA hydratase / 3-hydroxybutyryl-CoA epimerase: HU739_008890; 3-hydroxyacyl-CoA dehydrogenase / enoyl-CoA hydratase / 3-hydroxybutyryl-CoA epimerase / enoyl-CoA isomerase: fadB.
- 3-Oxopimeloyl-CoA <=> Glutaryl-CoA. 3-Oxopimeloyl-CoA + CoA <=> Glutaryl-CoA + Acetyl-CoA (R05586, EC 2.3.1.16). Catalysed by acetyl-CoA acyltransferase: fadA, HU739_021080.
- Xanthine <=> Urate. Xanthine + NAD+ + H2O <=> Urate + NADH + H+ (R02103, EC 1.17.1.4). Catalysed by xanthine dehydrogenase YagR molybdenum-binding subunit: HU739_007025; xanthine dehydrogenase YagS FAD-binding subunit: HU739_007020; xanthine dehydrogenase small subunit: xdhA (HU739_008590); xanthine dehydrogenase large subunit: xdhB (HU739_008595); xanthine dehydrogenase YagT iron-sulfur-binding subunit: paoA (HU739_007015).
- 5-Hydroxyisourate <=> 5-Hydroxy-2-oxo-4-ureido-2,5-dihydro-1H-imidazole-5-carboxylate. 5-Hydroxyisourate + H2O <=> 5-Hydroxy-2-oxo-4-ureido-2,5-dihydro-1H-imidazole-5-carboxylate (R06601, EC 3.5.2.17). Catalysed by 5-hydroxyisourate hydrolase: uraH (HU739_009060), uraH (HU739_016430).
- (S)-Allantoin <=> Allantoate. (S)-Allantoin + H2O <=> Allantoate (R02425, EC 3.5.2.5). Catalysed by allantoinase: puuE (HU739_009065).
- Allantoate <=> (S)-Ureidoglycolate + Urea. Allantoate + H2O <=> (S)-Ureidoglycolate + Urea (R02422, EC 3.5.3.4). Catalysed by allantoicase: alc (HU739_009075).
- Urea <=> HCO3- + Ammonia. Urea + 2 H2O <=> HCO3- + 2 Ammonia (R13420, EC 3.5.1.5). Catalysed by urease subunit alpha: ureC (HU739_014620); urease subunit beta: HU739_014615; urease subunit gamma: ureA (HU739_014600).
- Ammonia <=> L-Glutamine. ATP + L-Glutamate + Ammonia <=> ADP + Orthophosphate + L-Glutamine (R00253, EC 6.3.1.2). Catalysed by glutamine synthetase: HU739_004495, HU739_006890, HU739_006955, HU739_007200, glnA (HU739_015865), HU739_019210, HU739_019220, HU739_021925.
- (S)-Allantoin <=> (R)(-)-Allantoin (R03925, EC 5.1.99.3). Catalysed by allantoin racemase: HU739_008810.
- Acrylic acid <=> Propenoyl-CoA. Acetyl-CoA + Acrylic acid <=> Acetate + Propenoyl-CoA (R05509, EC 2.8.3.12). Catalysed by glutaconate CoA-transferase, subunit A: HU739_011170; glutaconate CoA-transferase, subunit B: HU739_011165.
- Acrylic acid <=> Acrylamide. Acrylic acid + Ammonia <=> Acrylamide + H2O (R05551, EC 3.5.1.4). Catalysed by amidase: HU739_004185, HU739_016515.
- 3'-Phosphoadenylyl sulfate <=> Adenylyl sulfate. 3'-Phosphoadenylyl sulfate + H2O <=> Adenylyl sulfate + Orthophosphate (R00508, EC 3.1.3.7). Catalysed by 3'(2'), 5'-bisphosphate nucleotidase: cysQ (HU739_016235).
- O-Succinyl-L-homoserine + Hydrogen sulfide <=> L-Homocysteine + Succinate (R01288, EC 2.5.1.-). Catalysed by O-succinylhomoserine sulfhydrylase: HU739_008065.
- Hydrogen sulfide <=> Polysulfide. n Hydrogen sulfide + n Quinone <=> Polysulfide + n Hydroquinone (R10152, EC 1.8.5.4). Catalysed by sulfide:quinone oxidoreductase: HU739_002005.
- Thiosulfate <=> Sulfite. Thiosulfate + Cyanide ion <=> Sulfite + Thiocyanate (R01931, EC 2.8.1.1). Catalysed by thiosulfate/3-mercaptopyruvate sulfurtransferase: rhdA (HU739_015025), HU739_019515; thiosulfate sulfurtransferase: glpE (HU739_026430).
- Carbamoyl phosphate <=> Ammonia + CO2. ATP + Ammonia + HCO3- <=> ADP + Carbamoyl phosphate + H2O (R00150, EC 2.7.2.2). Catalysed by carbamate kinase: arcC (HU739_022610).
- D-Glucose 1-phosphate <=> UDP-glucose. UTP + D-Glucose 1-phosphate <=> Diphosphate + UDP-glucose (R00289, EC 2.7.7.9). Catalysed by UTP--glucose-1-phosphate uridylyltransferase: galU (HU739_000440), galU (HU739_003480).
- UDP-glucose <=> UDP-glucuronate. UDP-glucose + H2O + 2 NAD+ <=> UDP-glucuronate + 2 NADH + 2 H+ (R00286, EC 1.1.1.22). Catalysed by UDPglucose 6-dehydrogenase: HU739_004440, HU739_004525, HU739_007335.
- O-Phospho-L-serine <=> L-Serine. O-Phospho-L-serine + H2O <=> L-Serine + Orthophosphate (R00582, EC 3.1.3.3). Catalysed by phosphoserine phosphatase: serB (HU739_015040); phosphoserine / homoserine phosphotransferase: thrH (HU739_008795).
- (R)-Lactate <=> Pyruvate. (R)-Lactate + NAD+ <=> Pyruvate + NADH + H+ (R00704, EC 1.1.1.28). Catalysed by D-lactate dehydrogenase: HU739_021755.
- Ethanol <=> Acetaldehyde. Ethanol + NADP+ <=> Acetaldehyde + NADPH + H+ (R00746, EC 1.1.1.2). Catalysed by alcohol dehydrogenase (NADP+): HU739_006390, HU739_021200.
- Ethanol <=> Acetaldehyde. Ethanol + NAD+ <=> Acetaldehyde + NADH + H+ (R00754, EC 1.1.1.1). Catalysed by S-(hydroxymethyl)glutathione dehydrogenase / alcohol dehydrogenase: HU739_011890; alcohol dehydrogenase: yiaY (HU739_011005).
- D-Fructose 1-phosphate <=> Glycerone phosphate. D-Fructose 1-phosphate <=> Glycerone phosphate + D-Glyceraldehyde (R02568, EC 4.1.2.13). Catalysed by fructose-bisphosphate aldolase, class II: fba.
- alpha-D-Glucose <=> beta-D-Glucose (R01602, EC 5.1.3.3). Catalysed by aldose 1-epimerase: HU739_000865.
- beta-D-Glucose <=> D-Glucono-1,5-lactone. beta-D-Glucose + NAD+ <=> D-Glucono-1,5-lactone + NADH + H+ (R01520, EC 1.1.1.47). Catalysed by glucose 1-dehydrogenase: HU739_008380.
- beta-D-Glucose <=> D-Glucono-1,5-lactone. beta-D-Glucose + NADP+ <=> D-Glucono-1,5-lactone + NADPH + H+ (R01521, EC 1.1.1.47). Catalysed by glucose 1-dehydrogenase: HU739_008380.
- beta-D-Glucose <=> beta-D-Glucose 6-phosphate. ATP + beta-D-Glucose <=> ADP + beta-D-Glucose 6-phosphate (R01600, EC 2.7.1.2). Catalysed by glucokinase: HU739_022540.
- alpha-D-Glucose <=> alpha-D-Glucose 6-phosphate. ATP + alpha-D-Glucose <=> ADP + alpha-D-Glucose 6-phosphate (R01786, EC 2.7.1.2). Catalysed by glucokinase: HU739_022540.
- D-Glucose 1-phosphate <=> alpha-D-Glucose 6-phosphate (R00959, EC 5.4.2.2). Catalysed by phosphoglucomutase: pgm (HU739_003945); phosphomannomutase / phosphoglucomutase: HU739_018575.
- Butanoyl-CoA <=> Crotonoyl-CoA. Butanoyl-CoA + FAD <=> FADH2 + Crotonoyl-CoA (R01175, EC 1.3.8.1). Catalysed by butyryl-CoA dehydrogenase: HU739_004555.
- Pyridoxamine <=> Pyridoxal. Pyridoxamine + H2O + Oxygen <=> Pyridoxal + Ammonia + Hydrogen peroxide (R01710, EC 1.4.3.5). Catalysed by pyridoxamine 5'-phosphate oxidase: pdxH (HU739_011345).
- Pyridoxine <=> Pyridoxal. Pyridoxine + Oxygen <=> Pyridoxal + Hydrogen peroxide (R01711, EC 1.4.3.5). Catalysed by pyridoxamine 5'-phosphate oxidase: pdxH.
- L-Homoserine <=> O-Phospho-L-homoserine. ATP + L-Homoserine <=> ADP + O-Phospho-L-homoserine (R01771, EC 2.7.1.39). Catalysed by phosphoserine / homoserine phosphotransferase: thrH; homoserine kinase type II: HU739_017295.
- O-Phospho-L-homoserine <=> L-Threonine. O-Phospho-L-homoserine + H2O <=> L-Threonine + Orthophosphate (R01466, EC 4.2.3.1). Catalysed by threonine synthase: thrC (HU739_012365).
- L-Threonine <=> Glycine. L-Threonine <=> Glycine + Acetaldehyde (R00751, EC 4.1.2.48). Catalysed by threonine aldolase: HU739_020150, ltaE (HU739_022040).
- L-Homoserine <=> L-Aspartate 4-semialdehyde. L-Homoserine + NAD+ <=> L-Aspartate 4-semialdehyde + NADH + H+ (R01773, EC 1.1.1.3). Catalysed by homoserine dehydrogenase: HU739_012370.
- L-Homoserine <=> L-Aspartate 4-semialdehyde. L-Homoserine + NADP+ <=> L-Aspartate 4-semialdehyde + NADPH + H+ (R01775, EC 1.1.1.3). Catalysed by homoserine dehydrogenase: HU739_012370.
- L-Homoserine <=> O-Succinyl-L-homoserine. Succinyl-CoA + L-Homoserine <=> CoA + O-Succinyl-L-homoserine (R01777, EC 2.3.1.46). Catalysed by homoserine O-acetyltransferase/O-succinyltransferase: HU739_019610.
- N-Succinyl-LL-2,6-diaminoheptanedioate <=> LL-2,6-Diaminoheptanedioate. N-Succinyl-LL-2,6-diaminoheptanedioate + H2O <=> Succinate + LL-2,6-Diaminoheptanedioate (R02734, EC 3.5.1.18). Catalysed by succinyl-diaminopimelate desuccinylase: dapE (HU739_012070).
- LL-2,6-Diaminoheptanedioate <=> meso-2,6-Diaminoheptanedioate (R02735, EC 5.1.1.7). Catalysed by diaminopimelate epimerase: HU739_000595, dapF (HU739_018805).
- meso-2,6-Diaminoheptanedioate <=> L-Lysine. meso-2,6-Diaminoheptanedioate <=> L-Lysine + CO2 (R00451, EC 4.1.1.20). Catalysed by diaminopimelate decarboxylase: HU739_005850, lysA (HU739_018810).
- D-Fructose <=> D-Fructose 1-phosphate. Protein N(pi)-phospho-L-histidine + D-Fructose <=> Protein histidine + D-Fructose 1-phosphate (R03232, EC 2.7.1.202). Catalysed by fructose PTS system EIIBC or EIIC component: HU739_013515.
- 2-Carboxy-2,5-dihydro-5-oxofuran-2-acetate <=> 3-Carboxy-cis,cis-muconate (R03307, EC 5.5.1.2). Catalysed by 3-carboxy-cis,cis-muconate cycloisomerase: HU739_011140.
- 2-Carboxy-2,5-dihydro-5-oxofuran-2-acetate <=> 2-Oxo-2,3-dihydrofuran-5-acetate. 2-Carboxy-2,5-dihydro-5-oxofuran-2-acetate <=> 2-Oxo-2,3-dihydrofuran-5-acetate + CO2 (R03470, EC 4.1.1.44). Catalysed by 4-carboxymuconolactone decarboxylase: HU739_002715, HU739_005730, pcaC (HU739_011130), HU739_013330.
- Geranoyl-CoA <=> 3-(4-Methylpent-3-en-1-yl)pent-2-enedioyl-CoA. ATP + Geranoyl-CoA + HCO3- <=> ADP + Orthophosphate + 3-(4-Methylpent-3-en-1-yl)pent-2-enedioyl-CoA (R03494, EC 6.4.1.5). Catalysed by geranyl-CoA carboxylase alpha subunit: HU739_020400; geranyl-CoA carboxylase beta subunit: HU739_020385.
- 3-(4-Methylpent-3-en-1-yl)pent-2-enedioyl-CoA <=> 3-Hydroxy-3-(4-methylpent-3-en-1-yl)glutaryl-CoA. 3-Hydroxy-3-(4-methylpent-3-en-1-yl)glutaryl-CoA <=> 3-(4-Methylpent-3-en-1-yl)pent-2-enedioyl-CoA + H2O (R03493, EC 4.2.1.57). Catalysed by isohexenylglutaconyl-CoA hydratase: HU739_020395.
- 3-Hydroxy-3-(4-methylpent-3-en-1-yl)glutaryl-CoA <=> 7-Methyl-3-oxo-6-octenoyl-CoA. 3-Hydroxy-3-(4-methylpent-3-en-1-yl)glutaryl-CoA <=> 7-Methyl-3-oxo-6-octenoyl-CoA + Acetate (R08090, EC 4.1.3.4). Catalysed by hydroxymethylglutaryl-CoA lyase: HU739_001235, HU739_010990.
- 7-Methyl-3-oxo-6-octenoyl-CoA <=> 5-Methylhex-4-enoyl-CoA + Acetyl-CoA. 7-Methyl-3-oxo-6-octenoyl-CoA + CoA <=> 5-Methylhex-4-enoyl-CoA + Acetyl-CoA (R08091, EC 2.3.1.16). Catalysed by acetyl-CoA acyltransferase: fadA, HU739_021080.
- (2E)-5-Methylhexa-2,4-dienoyl-CoA <=> 3-Hydroxy-5-methylhex-4-enoyl-CoA. (2E)-5-Methylhexa-2,4-dienoyl-CoA + H2O <=> 3-Hydroxy-5-methylhex-4-enoyl-CoA (R08093, EC 4.2.1.17). Catalysed by enoyl-CoA hydratase: HU739_004550; 3-hydroxyacyl-CoA dehydrogenase / enoyl-CoA hydratase / 3-hydroxybutyryl-CoA epimerase: HU739_008890; 3-hydroxyacyl-CoA dehydrogenase / enoyl-CoA hydratase / 3-hydroxybutyryl-CoA epimerase / enoyl-CoA isomerase: fadB.
- 3-Hydroxy-5-methylhex-4-enoyl-CoA <=> 5-Methyl-3-oxo-4-hexenoyl-CoA. 3-Hydroxy-5-methylhex-4-enoyl-CoA + NAD+ <=> 5-Methyl-3-oxo-4-hexenoyl-CoA + NADH + H+ (R08094, EC 1.1.1.35). Catalysed by 3-hydroxyacyl-CoA dehydrogenase / enoyl-CoA hydratase / 3-hydroxybutyryl-CoA epimerase: HU739_008890; 3-hydroxyacyl-CoA dehydrogenase / enoyl-CoA hydratase / 3-hydroxybutyryl-CoA epimerase / enoyl-CoA isomerase: fadB.
- 5-Methyl-3-oxo-4-hexenoyl-CoA <=> 3-Methylcrotonyl-CoA. 5-Methyl-3-oxo-4-hexenoyl-CoA + CoA <=> 3-Methylcrotonyl-CoA + Acetyl-CoA (R08095, EC 2.3.1.16). Catalysed by acetyl-CoA acyltransferase: fadA, HU739_021080.
- 2-Aminoethylphosphonate <=> Phosphonoacetaldehyde. 2-Aminoethylphosphonate + Pyruvate <=> Phosphonoacetaldehyde + L-Alanine (R04152, EC 2.6.1.37). Catalysed by 2-aminoethylphosphonate-pyruvate transaminase: HU739_001130.
- O-Phospho-L-serine <=> 3-Phosphonooxypyruvate. O-Phospho-L-serine + 2-Oxoglutarate <=> 3-Phosphonooxypyruvate + L-Glutamate (R04173, EC 2.6.1.52). Catalysed by phosphoserine aminotransferase: serC (HU739_017770), serC (HU739_020990).
- 2,3,4,5-Tetrahydrodipicolinate <=> (2S,4S)-4-Hydroxy-2,3,4,5-tetrahydrodipicolinate. 2,3,4,5-Tetrahydrodipicolinate + NAD+ + H2O <=> (2S,4S)-4-Hydroxy-2,3,4,5-tetrahydrodipicolinate + NADH + H+ (R04198, EC 1.17.1.8). Catalysed by 4-hydroxy-tetrahydrodipicolinate reductase: dapB (HU739_013775).
- 2,3,4,5-Tetrahydrodipicolinate <=> (2S,4S)-4-Hydroxy-2,3,4,5-tetrahydrodipicolinate. 2,3,4,5-Tetrahydrodipicolinate + NADP+ + H2O <=> (2S,4S)-4-Hydroxy-2,3,4,5-tetrahydrodipicolinate + NADPH + H+ (R04199, EC 1.17.1.8). Catalysed by 4-hydroxy-tetrahydrodipicolinate reductase: dapB.
- 2,3,4,5-Tetrahydrodipicolinate <=> N-Succinyl-2-L-amino-6-oxoheptanedioate. Succinyl-CoA + 2,3,4,5-Tetrahydrodipicolinate + H2O <=> CoA + N-Succinyl-2-L-amino-6-oxoheptanedioate (R04365, EC 2.3.1.117). Catalysed by 2,3,4,5-tetrahydropyridine-2,6-dicarboxylate N-succinyltransferase: dapD (HU739_012045).
- N-Succinyl-LL-2,6-diaminoheptanedioate <=> N-Succinyl-2-L-amino-6-oxoheptanedioate. N-Succinyl-LL-2,6-diaminoheptanedioate + 2-Oxoglutarate <=> N-Succinyl-2-L-amino-6-oxoheptanedioate + L-Glutamate (R04475, EC 2.6.1.17). Catalysed by acetylornithine/N-succinyldiaminopimelate aminotransferase: HU739_017785, HU739_023865, HU739_026585; N-succinyldiaminopimelate aminotransferase: dapC (HU739_012025).
- Chloroacetic acid <=> Glycolate. Chloroacetic acid + H2O <=> Glycolate + Hydrochloric acid (R05287, EC 3.8.1.2). Catalysed by 2-haloacid dehalogenase: HU739_000550.
- trans-3-Chloro-2-propene-1-ol <=> trans-3-Chloroallyl aldehyde. trans-3-Chloro-2-propene-1-ol + NAD+ <=> trans-3-Chloroallyl aldehyde + NADH + H+ (R05233, EC 1.1.1.1). Catalysed by S-(hydroxymethyl)glutathione dehydrogenase / alcohol dehydrogenase: HU739_011890; alcohol dehydrogenase: yiaY.
- cis-3-Chloro-2-propene-1-ol <=> cis-3-Chloroallyl aldehyde. cis-3-Chloro-2-propene-1-ol + NAD+ <=> cis-3-Chloroallyl aldehyde + NADH + H+ (R05234, EC 1.1.1.1). Catalysed by S-(hydroxymethyl)glutathione dehydrogenase / alcohol dehydrogenase: HU739_011890; alcohol dehydrogenase: yiaY.
- Benzoylacetyl-CoA <=> Benzoyl-CoA. Benzoylacetyl-CoA + CoA <=> Benzoyl-CoA + Acetyl-CoA (R05506, EC 2.3.1.16). Catalysed by acetyl-CoA acyltransferase: fadA, HU739_021080.
- Urea-1-carboxylate <=> CO2. Urea-1-carboxylate + H2O <=> 2 CO2 + 2 Ammonia (R00005, EC 3.5.1.54). Catalysed by allophanate hydrolase: atzF (HU739_010905).
- N-Cyclohexylformamide <=> Cyclohexyl isocyanide. N-Cyclohexylformamide <=> Cyclohexyl isocyanide + H2O (R05771, EC 4.2.1.103). Catalysed by cyclohexyl-isocyanide hydratase: HU739_008405.
- 1-Hydroxymethylnaphthalene <=> 1-Naphthaldehyde. 1-Hydroxymethylnaphthalene + NAD+ <=> 1-Naphthaldehyde + NADH + H+ (R06917, EC 1.1.1.1). Catalysed by S-(hydroxymethyl)glutathione dehydrogenase / alcohol dehydrogenase: HU739_011890; alcohol dehydrogenase: yiaY.
- (2-Naphthyl)methanol <=> 2-Naphthaldehyde. (2-Naphthyl)methanol + NAD+ <=> 2-Naphthaldehyde + NADH + H+ (R06927, EC 1.1.1.1). Catalysed by S-(hydroxymethyl)glutathione dehydrogenase / alcohol dehydrogenase: HU739_011890; alcohol dehydrogenase: yiaY.
- 2-Phenylacetamide <=> Phenylacetic acid. 2-Phenylacetamide + H2O <=> Phenylacetic acid + Ammonia (R02540, EC 3.5.1.4). Catalysed by amidase: HU739_004185, HU739_016515.
- Phenylacetonitrile <=> Phenylacetic acid. Phenylacetonitrile + 2 H2O <=> Phenylacetic acid + Ammonia (R07855, EC 3.5.5.1). Catalysed by nitrilase: HU739_004775.
- Benzonitrile <=> Benzoate. Benzonitrile + 2 H2O <=> Benzoate + Ammonia (R05591, EC 3.5.5.1). Catalysed by nitrilase: HU739_004775.
- Benzamide <=> Benzoate. Benzamide + H2O <=> Benzoate + Ammonia (R05590, EC 3.5.1.4). Catalysed by amidase: HU739_004185, HU739_016515.
- Trinitrotoluene <=> 4-Hydroxylamino-2,6-dinitrotoluene. Trinitrotoluene + 2 NADPH + 2 H+ <=> 4-Hydroxylamino-2,6-dinitrotoluene + 2 NADP+ + H2O (R08014, EC 1.-.-.-). Catalysed by N-ethylmaleimide reductase: HU739_004310.
- Trinitrotoluene <=> 4-Hydroxylamino-2,6-dinitrotoluene. Trinitrotoluene + 2 NADH + 2 H+ <=> 4-Hydroxylamino-2,6-dinitrotoluene + 2 NAD+ + H2O (R08017, EC 1.-.-.-). Catalysed by N-ethylmaleimide reductase: HU739_004310.
- Trinitrotoluene <=> 2-Hydroxylamino-4,6-dinitrotoluene. Trinitrotoluene + 2 NADH + 2 H+ <=> 2-Hydroxylamino-4,6-dinitrotoluene + 2 NAD+ + H2O (R08042, EC 1.-.-.-). Catalysed by N-ethylmaleimide reductase: HU739_004310.
- Citronellyl-CoA <=> Geranoyl-CoA. Citronellyl-CoA + Acceptor <=> Geranoyl-CoA + Reduced acceptor (R08089, EC 1.3.99.-). Catalysed by citronellyl-CoA dehydrogenase: atuD (HU739_020390).
- Ethanol <=> Acetaldehyde. Ethanol + Ubiquinone <=> Acetaldehyde + Ubiquinol (R09479, EC 1.1.5.5). Catalysed by alcohol dehydrogenase (quinone), cytochrome c subunit: HU739_017170.
- Methanesulfonic acid <=> Sulfite. Methanesulfonic acid + Reduced FMN + Oxygen <=> FMN + Sulfite + H2O + Formaldehyde (R10206, EC 1.14.14.34, 1.14.14.5). Catalysed by FMN reductase: ssuE (HU739_019175); alkanesulfonate monooxygenase: HU739_016530, ssuD (HU739_019185).
- 2-Aminoethylphosphonate <=> Phosphonoacetaldehyde. 2-Aminoethylphosphonate + Oxygen + H2O <=> Phosphonoacetaldehyde + Ammonia + Hydrogen peroxide (R13389, EC 1.5.3.27). Catalysed by 2-(methylaminoethyl)phosphonate oxidase: HU739_019410.
- 3,24-Dioxocholest-4-en-26-oyl-CoA <=> 3-Oxochol-4-en-24-oyl-CoA. 3,24-Dioxocholest-4-en-26-oyl-CoA + CoA <=> 3-Oxochol-4-en-24-oyl-CoA + Propanoyl-CoA (R13467, EC 2.3.1.16). Catalysed by acetyl-CoA acyltransferase: fadA, HU739_021080.
- 3,22-Dioxochol-4-en-24-oyl-CoA <=> 3-Oxopregnene-20-carboxyl-CoA. 3,22-Dioxochol-4-en-24-oyl-CoA + CoA <=> 3-Oxopregnene-20-carboxyl-CoA + Acetyl-CoA (R13471, EC 2.3.1.16). Catalysed by acetyl-CoA acyltransferase: fadA, HU739_021080.
- 3-[(3aS,4S,5R,7aS)-5-Hydroxy-7a-methyl-1-oxooctahydro-1H-inden-4-yl]-3-oxopropanoyl-CoA <=> (3aS,4S,5R,7aS)-5-Hydroxy-7a-methyl-1-oxooctahydro-1H-indene-4-carboxyl-CoA + Acetyl-CoA. 3-[(3aS,4S,5R,7aS)-5-Hydroxy-7a-methyl-1-oxooctahydro-1H-inden-4-yl]-3-oxopropanoyl-CoA + CoA <=> (3aS,4S,5R,7aS)-5-Hydroxy-7a-methyl-1-oxooctahydro-1H-indene-4-carboxyl-CoA + Acetyl-CoA (R13479, EC 2.3.1.16). Catalysed by acetyl-CoA acyltransferase: fadA, HU739_021080.
- 9-Carboxy-6-methyl-3,7-dioxononanoyl-CoA <=> 7-Carboxy-4-methyl-5-oxoheptanoyl-CoA. 9-Carboxy-6-methyl-3,7-dioxononanoyl-CoA + CoA <=> 7-Carboxy-4-methyl-5-oxoheptanoyl-CoA + Acetyl-CoA (R13483, EC 2.3.1.16). Catalysed by acetyl-CoA acyltransferase: fadA, HU739_021080.
- Guanidine <=> Carboxyguanidine. ATP + Guanidine + HCO3- <=> ADP + Orthophosphate + Carboxyguanidine (R13626, EC 6.3.4.26). Catalysed by urea/guanidine carboxylase: uca (HU739_010900).
- Carboxyguanidine <=> Urea-1-carboxylate. Carboxyguanidine + H2O <=> Urea-1-carboxylate + Ammonia (R13628, EC 3.5.1.140). Catalysed by carboxyguanidine deiminase: HU739_010890; carboxyguanidine deiminase: HU739_010895.

## Other genes on the map
- HU739_021815: CoA transferase [K01796; EC 5.1.99.4]
- fdx (HU739_023710): ferredoxin, 2Fe-2S [K04755]

## Modules complete in this genome
- Pentose phosphate pathway (Pentose phosphate cycle) (M00004)
- Pentose phosphate pathway, oxidative phase, glucose-6P => ribulose-5P (M00006)
- Pentose phosphate pathway, non-oxidative phase, fructose-6P => ribose-5P (M00007)
- Entner-Doudoroff pathway, glucose-6P => glyceraldehyde-3P + pyruvate (M00008)
- Assimilatory sulfate reduction, sulfate => H2S (M00176)
- Assimilatory nitrate reduction, nitrate => ammonia (M00531)
- Lysine degradation, bacteria, L-lysine => glutarate => succinate/acetyl-CoA (M00957)
- Methylcitrate cycle (M00982)
